Methane metabolism in Lactiplantibacillus plantarum
Subsystem of Lactobacillus plantarum strain P76 (Tjmoutinho/Lactobacillus), a genome-scale metabolic model of Lactiplantibacillus plantarum. It holds 3 reactions and 5 genes.
The model file names no subsystems; reactions are grouped by the subsystem or pathway that their identifiers have in BiGG, VMH, KEGG or MetaCyc, so a group may be only a fragment of its pathway.

reaction | equation | compartment | EC | gene rule | PMID
rxn00545_c: ATP:D-fructose-6-phosphate 1-phosphotransferase | ATP + D-fructose-6-phosphate <=> ADP + H+ + D-fructose-1,6-bisphosphate | cytosol | 2.7.1.11 | 1590_._335_._peg_._360 or (1590_._335_._peg_._1976 or 1590_._335_._peg_._2572) | -
rxn00549_c: D-Fructose-1,6-bisphosphate 1-phosphohydrolase | H2O + D-fructose-1,6-bisphosphate => Phosphate + D-fructose-6-phosphate | cytosol | 3.1.3.11 | 1590_._335_._peg_._2213 | -
rxn00786_c: D-fructose-1,6-bisphosphate D-glyceraldehyde-3-phosphate-lyase (glycerone-phosphate-forming) | D-fructose-1,6-bisphosphate <=> Glycerone-phosphate + Glyceraldehyde3-phosphate | cytosol | 4.1.2.13 | 1590_._335_._peg_._1080 | -